One subsystem of Saccharomyces (27410/group-assignment-2021-Group-69420-lycopene-production-in-S.cerevisiae), a genome-scale metabolic model of an organism or community that the file does not name: 20 reactions and 1 gene.
The model file names no subsystems; reactions are grouped by the subsystem or pathway that their identifiers have in BiGG, VMH, KEGG or MetaCyc, so a group may be only a fragment of its pathway.

reaction | equation | compartment | EC | gene rule | PMID
3 hydroxyphenylacetic acid transport via diffusion extracellular to periplasm | 3 Hydroxyphenylacetic acid [extracellular space] <-> 3 Hydroxyphenylacetic acid [periplasm] | several | - | NP_014046.1 | -
Chloride (Cl-1) transport via diffusion (extracellular to periplasm) | Chloride [extracellular space] <-> Chloride [periplasm] | several | - | - | -
Copper (Cu+1) transport via diffusion (extracellular to periplasm) | Cu+ [extracellular space] <-> Cu+ [periplasm] | several | - | - | -
L-cysteine transport via diffusion (extracellular to periplasm) | L-Cysteine [extracellular space] <-> L-Cysteine [periplasm] | several | - | - | -
D-arabinose transport via diffusion (extracellular to periplasm) | D Arabinose [extracellular space] <-> D Arabinose [periplasm] | several | - | NP_014046.1 | -
Formaldehyde transport via diffusion (extracellular to periplasm) | Formaldehyde [extracellular space] <-> Formaldehyde [periplasm] | several | - | - | -
D-fructuronate transport via diffusion (extracellular) | D-Fructuronate [extracellular space] <-> D-Fructuronate [periplasm] | several | - | - | -
Glycero-3-phosphocholine transport via diffusion (extracellular to periplasm) | Sn-Glycero-3-phosphocholine [extracellular space] <-> Sn-Glycero-3-phosphocholine [periplasm] | several | - | - | -
Glycerophoglycerol transport via diffusion (extracellular to periplasm) | Glycerophosphoglycerol [extracellular space] <-> Glycerophosphoglycerol [periplasm] | several | - | - | -
Glucose transport via diffusion (extracellular to periplasm) | D-Glucose [extracellular space] <-> D-Glucose [periplasm] | several | - | - | -
Glycerol-3-phosphate transport via diffusion (extracellular to periplasm) | Glycerol 3-phosphate [extracellular space] <-> Glycerol 3-phosphate [periplasm] | several | - | - | -
Glutathione transport via diffusion (extracellular to periplasm) | Reduced glutathione [extracellular space] <-> Reduced glutathione [periplasm] | several | - | - | -
H2O transport via diffusion (extracellular to periplasm) | H2O [extracellular space] <-> H2O [periplasm] | several | - | none (spontaneous) | -
L-lysine transport via diffusion (extracellular to periplasm) | L-Lysine [extracellular space] <-> L-Lysine [periplasm] | several | - | - | -
Methanesulfonate transport via diffusion (extracellular to periplasm) | Methanesulfonate [extracellular space] <-> Methanesulfonate [periplasm] | several | - | - | -
Nitrious oxide transport via diffusion (extracellular to periplasm) | Nitrous oxide [extracellular space] <-> Nitrous oxide [periplasm] | several | - | - | -
Ammonia transport via diffusion (extracellular to periplasm) | Ammonium [extracellular space] <-> Ammonium [periplasm] | several | - | none (spontaneous) | -
Phosphate transport via diffusion (extracellular to periplasm) | Phosphate [extracellular space] <-> Phosphate [periplasm] | several | - | - | -
Ribose transport via diffusion (extracellular to periplasm) | D-Ribose [extracellular space] <-> D-Ribose [periplasm] | several | - | - | -
Copper (Cu+2) transport via diffusion (extracellular to periplasm) | Cu2+ [extracellular space] <-> Cu2+ [periplasm] | several | - | - | -

Subsystem: Transport, Outer Membrane Porin